Riboflavin metabolism - Sulfolobus acidocaldarius N8
KEGG pathway sacn00740
Organism: Sulfolobus acidocaldarius N8 (Prokaryotes > Archaea > Thermoproteota > Sulfolobus)
Projected from a reference pathway through KEGG orthologs, so not all of it need apply to this organism.
Only part of this genome's gene assignments is listed here.
Class: Metabolism > Metabolism of cofactors and vitamins

Riboflavin biosynthesis, fungi, GTP => riboflavin/FMN/FAD (module M00911, partly present)
1. GTP => 2,5-Diamino-6-(5-phospho-D-ribosylamino)pyrimidin-4(3H)-one. Reaction R00425.
2. 2,5-Diamino-6-(5-phospho-D-ribosylamino)pyrimidin-4(3H)-one => 2,5-Diamino-6-(5-phospho-D-ribitylamino)pyrimidin-4(3H)-one. 2,5-Diamino-6-(5-phospho-D-ribosylamino)pyrimidin-4(3H)-one + NADH + H+ <=> 2,5-Diamino-6-(5-phospho-D-ribitylamino)pyrimidin-4(3H)-one + NAD+ (R09375, EC 1.1.1.302). Catalysed by 2,5-diamino-6-(ribosylamino)-4(3H)-pyrimidinone 5'-phosphate reductase: SacN8_10530. Alternatively: 2,5-Diamino-6-(5-phospho-D-ribosylamino)pyrimidin-4(3H)-one + NADPH + H+ <=> 2,5-Diamino-6-(5-phospho-D-ribitylamino)pyrimidin-4(3H)-one + NADP+ (R09376, EC 1.1.1.302). Catalysed by 2,5-diamino-6-(ribosylamino)-4(3H)-pyrimidinone 5'-phosphate reductase: SacN8_10530.
3. 2,5-Diamino-6-(5-phospho-D-ribitylamino)pyrimidin-4(3H)-one => 5-Amino-6-(5'-phospho-D-ribitylamino)uracil. Reaction R09377.
4. 5-Amino-6-(5'-phospho-D-ribitylamino)uracil => 5-Amino-6-(1-D-ribitylamino)uracil. Reaction R07280.
5. New starting compound: D-Ribulose 5-phosphate => L-3,4-Dihydroxybutan-2-one 4-phosphate. D-Ribulose 5-phosphate <=> L-3,4-Dihydroxybutan-2-one 4-phosphate + Formate (R07281, EC 4.1.99.12). Catalysed by 3,4-dihydroxy 2-butanone 4-phosphate synthase: SacN8_03985.
6. 5-Amino-6-(1-D-ribitylamino)uracil + L-3,4-Dihydroxybutan-2-one 4-phosphate => 6,7-Dimethyl-8-(D-ribityl)lumazine. 5-Amino-6-(1-D-ribitylamino)uracil + L-3,4-Dihydroxybutan-2-one 4-phosphate <=> 6,7-Dimethyl-8-(D-ribityl)lumazine + 2 H2O + Orthophosphate (R04457, EC 2.5.1.78). Catalysed by 6,7-dimethyl-8-ribityllumazine synthase: ribH (SacN8_03975).
7. 6,7-Dimethyl-8-(D-ribityl)lumazine => Riboflavin. 2 6,7-Dimethyl-8-(D-ribityl)lumazine <=> Riboflavin + 5-Amino-6-(1-D-ribitylamino)uracil (R00066, EC 2.5.1.9). Catalysed by riboflavin synthase: SacN8_03980.
8. Riboflavin => FMN. Reaction R00549.
9. FMN => FAD. ATP + FMN <=> Diphosphate + FAD (R00161, EC 2.7.7.2). Catalysed by FAD synthetase: SacN8_06500.

Further reactions
* GTP => 2-Amino-5-formylamino-6-(5-phospho-D-ribosylamino)pyrimidin-4(3H)-one. GTP + 3 H2O <=> 2-Amino-5-formylamino-6-(5-phospho-D-ribosylamino)pyrimidin-4(3H)-one + 2 Orthophosphate (R07306, EC 3.5.4.29). Catalysed by GTP cyclohydrolase IIa: SacN8_03970.
* Riboflavin => FMN. CTP + Riboflavin <=> CDP + FMN (R08574, EC 2.7.1.161). Catalysed by riboflavin kinase, archaea type: SacN8_06495.
* Reduced FMN => Dimethylbenzimidazole. Reduced FMN + Oxygen <=> Dimethylbenzimidazole + D-Erythrose 4-phosphate + H2O (R09083, EC 1.13.11.79). Catalysed by 5,6-dimethylbenzimidazole synthase: SacN8_01220.
* Dimethylallyl phosphate + Reduced FMN => Prenylated FMNH2. Dimethylallyl phosphate + Reduced FMN <=> Prenylated FMNH2 + Orthophosphate (R11225, EC 2.5.1.129). Catalysed by flavin prenyltransferase: SacN8_04155.
* Dimethylallyl diphosphate => Dimethylallyl phosphate. Dimethylallyl diphosphate + H2O <=> Dimethylallyl phosphate + Orthophosphate (R12896, EC 3.6.1.-). Catalysed by ADP-ribose diphosphatase: SacN8_00065.
